One subsystem of model_1 (rafaefarrukh/BSc_Thesis), a genome-scale metabolic model of an organism or community that the file does not name: 40 reactions and 29 genes.
The model file names no subsystems; reactions are grouped by the subsystem or pathway that their identifiers have in BiGG, VMH, KEGG or MetaCyc, so a group may be only a fragment of its pathway.

1. D-alanine-D-alanine ligase (reversible), EC 6.3.2.4
   2 D-Alanine + ATP <=> ADP + D-Alanyl-D-alanine + H+ + Phosphate  (cytosol)
   Genes: BHNFPM_00326

2. UDP-N-acetylmuramoyl-L-alanyl-D-glutamyl-meso-2,6-diaminopimeloyl-D-alanyl-D-alanine synthetase, EC 6.3.2.10
   D-Alanyl-D-alanine + ATP + UDP-N-acetylmuramoyl-L-alanyl-D-gamma-glutamyl-meso-2,6-diaminopimelate => ADP + H+ + Phosphate + UDP-N-acetylmuramoyl-L-alanyl-D-glutamyl-meso-2,6-diaminopimeloyl-D-alanyl-D-alanine  (cytosol)
   Genes: BHNFPM_00327

3. Phospho-N-acetylmuramoyl-pentapeptide-transferase (meso-2,6-diaminopimelate), EC 2.7.8.13
   Undecaprenyl phosphate + UDP-N-acetylmuramoyl-L-alanyl-D-glutamyl-meso-2,6-diaminopimeloyl-D-alanyl-D-alanine => Undecaprenyl-diphospho-N-acetylmuramoyl-L-alanyl-D-glutamyl-meso-2,6-diaminopimeloyl-D-alanyl-D-alanine + UMP  (cytosol)
   Genes: BHNFPM_01939

4. UDP-N-acetylglucosamine-N-acetylmuramyl-(pentapeptide)pyrophosphoryl-undecaprenol N-acetylglucosamine transferase, EC 2.4.1.227
   UDP-N-acetyl-D-glucosamine + Undecaprenyl-diphospho-N-acetylmuramoyl-L-alanyl-D-glutamyl-meso-2,6-diaminopimeloyl-D-alanyl-D-alanine => H+ + Undecaprenyl-diphospho-N-acetylmuramoyl-(N-acetylglucosamine)-L-ala-D-glu-meso-2,6-diaminopimeloyl-D-ala-D-ala + UDP  (cytosol)
   Genes: BHNFPM_02578 or BHNFPM_03671

5. Fatty-acid-CoA ligase (decanoate transport via vectoral Co-A coupling)
   ATP [cytosol] + CoA [cytosol] + Decanoate (n-C10:0) [periplasm] + H+ [periplasm] => AMP [cytosol] + Decanoyl-CoA (n-C10:0CoA) [cytosol] + H+ [cytosol] + Diphosphate [cytosol]
   Genes: BHNFPM_02506

6. Fatty-acid-CoA ligase (dodecanoate transport via vectoral Co-A coupling)
   ATP [cytosol] + CoA [cytosol] + Dodecanoate (n-C12:0) [periplasm] + H+ [periplasm] => AMP [cytosol] + Dodecanoyl-CoA (n-C12:0CoA) [cytosol] + H+ [cytosol] + Diphosphate [cytosol]
   Genes: BHNFPM_02506

7. Fatty-acid-CoA thioesterase (dodecanoate), EC 3.1.2.2
   Dodecanoyl-CoA (n-C12:0CoA) + H2O => CoA + Dodecanoate (n-C12:0) + H+  (cytosol)

8. Fatty-acid-CoA ligase (tetradecanoate transport via vectoral Co-A coupling)
   ATP [cytosol] + CoA [cytosol] + H+ [periplasm] + Tetradecanoate (n-C14:0) [periplasm] => AMP [cytosol] + H+ [cytosol] + Diphosphate [cytosol] + Tetradecanoyl-CoA (n-C14:0CoA) [cytosol]
   Genes: BHNFPM_02506

9. Fatty-acid-CoA thioesterase (tetradecanoate), EC 3.1.2.2
   H2O + Tetradecanoyl-CoA (n-C14:0CoA) => CoA + H+ + Tetradecanoate (n-C14:0)  (cytosol)
   Genes: BHNFPM_00636

10. Fatty-acid-CoA ligase (tetradecenoate transport via vectoral Co-A coupling)
   ATP [cytosol] + CoA [cytosol] + H+ [periplasm] + Tetradecenoate (n-C14:1) [periplasm] => AMP [cytosol] + H+ [cytosol] + Diphosphate [cytosol] + Tetradecenoyl-CoA (n-C14:1CoA) [cytosol]
   Genes: BHNFPM_02506

11. Fatty-acid-CoA ligase (hexadecanoate transport via vectoral Co-A coupling)
   ATP [cytosol] + CoA [cytosol] + H+ [periplasm] + Hexadecanoate (n-C16:0) [periplasm] => AMP [cytosol] + H+ [cytosol] + Palmitoyl-CoA (n-C16:0CoA) [cytosol] + Diphosphate [cytosol]
   Genes: BHNFPM_02506

12. Fatty-acid-CoA thioesterase (hexadecanoate), EC 3.1.2.2, 3.1.2.22
   H2O + Palmitoyl-CoA (n-C16:0CoA) => CoA + H+ + Hexadecanoate (n-C16:0)  (cytosol)
   Genes: BHNFPM_00636

13. Acyl-[acyl-carrier-protein] synthetase  (n-C16:0), EC 6.2.1.20
   Acyl carrier protein + ATP + Hexadecanoate (n-C16:0) => AMP + Palmitoyl-ACP (n-C16:0ACP) + Diphosphate  (cytosol)
   Genes: BHNFPM_02001

14. Fatty-acid-CoA ligase (hexadecenoate transport via vectoral Co-A coupling)
   ATP [cytosol] + CoA [cytosol] + H+ [periplasm] + Hexadecenoate (n-C16:1) [periplasm] => AMP [cytosol] + H+ [cytosol] + Hexadecenoyl-CoA (n-C16:1CoA) [cytosol] + Diphosphate [cytosol]
   Genes: BHNFPM_02506

15. Fatty-acid-CoA thioesterase (hexadecenoate)
   H2O + Hexadecenoyl-CoA (n-C16:1CoA) => CoA + H+ + Hexadecenoate (n-C16:1)  (cytosol)
   Genes: BHNFPM_00636

16. Acyl-[acyl-carrier-protein] synthetase  (n-C16:1)
   Acyl carrier protein + ATP + Hexadecenoate (n-C16:1) => AMP + Cis-hexadec-9-enoyl-[acyl-carrier protein] (n-C16:1) + Diphosphate  (cytosol)
   Genes: BHNFPM_02001

17. Fatty-acid-CoA ligase (octadecanoate transport via vectoral Co-A coupling)
   ATP [cytosol] + CoA [cytosol] + H+ [periplasm] + Octadecanoate (n-C18:0) [periplasm] => AMP [cytosol] + H+ [cytosol] + Diphosphate [cytosol] + Stearoyl-CoA (n-C18:0CoA) [cytosol]
   Genes: BHNFPM_02506

18. Fatty-acid-CoA thioesterase (octadecanoate), EC 3.1.2.2
   H2O + Stearoyl-CoA (n-C18:0CoA) => CoA + H+ + Octadecanoate (n-C18:0)  (cytosol)

19. Acyl-[acyl-carrier-protein] synthetase  (n-C18:0), EC 6.2.1.20
   Acyl carrier protein + ATP + Octadecanoate (n-C18:0) => AMP + Octadecanoyl-ACP (n-C18:0ACP) + Diphosphate  (cytosol)
   Genes: BHNFPM_02001

20. Fatty-acid-CoA ligase (octadecenoate transport via vectoral Co-A coupling)
   ATP [cytosol] + CoA [cytosol] + H+ [periplasm] + Octadecenoate (n-C18:1) [periplasm] => AMP [cytosol] + H+ [cytosol] + Octadecenoyl-CoA (n-C18:1CoA) [cytosol] + Diphosphate [cytosol]
   Genes: BHNFPM_02506

21. Fatty-acid-CoA ligase (hexanoate transport via vectoral Co-A coupling)
   ATP [cytosol] + CoA [cytosol] + H+ [periplasm] + Hexanoate (n-C6:0) [periplasm] => AMP [cytosol] + H+ [cytosol] + Hexanoyl-CoA (n-C6:0CoA) [cytosol] + Diphosphate [cytosol]
   Genes: BHNFPM_02506

22. Fatty-acid-CoA ligase (octanoate transport via vectoral Co-A coupling)
   ATP [cytosol] + CoA [cytosol] + H+ [periplasm] + Octanoate (n-C8:0) [periplasm] => AMP [cytosol] + H+ [cytosol] + Octanoyl-CoA (n-C8:0CoA) [cytosol] + Diphosphate [cytosol]
   Genes: BHNFPM_02506

23. Glucosamine-1-phosphate N-acetyltransferase, EC 2.3.1.157, 2.3.1.4
   Acetyl-CoA + D-Glucosamine 1-phosphate => N-Acetyl-D-glucosamine 1-phosphate + CoA + H+  (cytosol)
   Genes: BHNFPM_00069

24. UDP-N-acetylglucosamine diphosphorylase, EC 2.7.7.23
   N-Acetyl-D-glucosamine 1-phosphate + H+ + UTP => Diphosphate + UDP-N-acetyl-D-glucosamine  (cytosol)
   Genes: BHNFPM_00069

25. UDP-N-acetylglucosamine 2-epimerase, EC 5.1.3.14
   UDP-N-acetyl-D-glucosamine <=> UDP-N-acetyl-D-mannosamine  (cytosol)
   Genes: BHNFPM_02121 or BHNFPM_04139

26. UDP-N-acetylglucosamine 1-carboxyvinyltransferase, EC 2.5.1.7
   Phosphoenolpyruvate + UDP-N-acetyl-D-glucosamine => Phosphate + UDP-N-acetyl-3-O-(1-carboxyvinyl)-D-glucosamine  (cytosol)
   Genes: BHNFPM_04125 or BHNFPM_04175

27. UDP-N-acetylenolpyruvoylglucosamine reductase, EC 1.3.1.98
   H+ + NADPH + UDP-N-acetyl-3-O-(1-carboxyvinyl)-D-glucosamine => NADP+ + UDP-N-acetylmuramate  (cytosol)
   Genes: BHNFPM_03822

28. UDP-N-acetylmuramoyl-L-alanine synthetase, EC 6.3.2.8
   L-Alanine + ATP + UDP-N-acetylmuramate => ADP + H+ + Phosphate + UDP-N-acetylmuramoyl-L-alanine  (cytosol)
   Genes: BHNFPM_03276

29. UDP-N-acetylmuramoyl-L-alanyl-D-glutamate synthetase, EC 6.3.2.9
   ATP + D-Glutamate + UDP-N-acetylmuramoyl-L-alanine => ADP + H+ + Phosphate + UDP-N-acetylmuramoyl-L-alanyl-D-glutamate  (cytosol)
   Genes: BHNFPM_01940

30. UDP-N-acetylmuramoyl-L-alanyl-D-glutamyl-meso-2,6-diaminopimelate synthetase, EC 6.3.2.13
   Meso-2,6-Diaminoheptanedioate + ATP + UDP-N-acetylmuramoyl-L-alanyl-D-glutamate => ADP + H+ + Phosphate + UDP-N-acetylmuramoyl-L-alanyl-D-gamma-glutamyl-meso-2,6-diaminopimelate  (cytosol)
   Genes: BHNFPM_01937

31. UTP-glucose-1-phosphate uridylyltransferase (irreversible), EC 2.7.7.64, 2.7.7.9
   D-Glucose 1-phosphate + H+ + UTP => Diphosphate + UDPglucose  (cytosol)
   Genes: BHNFPM_03886 or BHNFPM_04037

32. Glutamine-fructose-6-phosphate transaminase, EC 2.6.1.16
   D-Fructose 6-phosphate + L-Glutamine => D-Glucosamine 6-phosphate + L-Glutamate  (cytosol)
   Genes: BHNFPM_00219 or BHNFPM_02482

33. Phosphoglucosamine mutase, EC 5.4.2.10
   D-Glucosamine 1-phosphate <=> D-Glucosamine 6-phosphate  (cytosol)
   Genes: BHNFPM_00218

34. Glutamate racemase, EC 5.1.1.3
   D-Glutamate <=> L-Glutamate  (cytosol)
   Genes: BHNFPM_03153

35. Myo-inositol 1-phosphatase, EC 3.1.3.25
   H2O + 1D-myo-Inositol 1-phosphate => Myo-Inositol + Phosphate  (cytosol)
   Genes: BHNFPM_01881

36. Undecaprenyl-diphosphatase
   H2O + Undecaprenyl diphosphate => H+ + Phosphate + Undecaprenyl phosphate  (cytosol)
   Genes: BHNFPM_01709 or BHNFPM_02204 or BHNFPM_02572 or BHNFPM_03668

37. Undecaprenyl-diphosphatase (periplasm)
   H2O + Undecaprenyl diphosphate => H+ + Phosphate + Undecaprenyl phosphate  (extracellular space)
   Genes: BHNFPM_02572

38. Acyl-[acyl-carrier-protein] synthetase  (n-C18:1)
   Acyl carrier protein + ATP + Octadecenoate (n-C18:1) => AMP + Cis-octadec-11-enoyl-[acyl-carrier protein] (n-C18:1) + Diphosphate  (cytosol)
   Genes: BHNFPM_02001

39. Acyl-[acyl-carrier-protein] synthetase  (n-C8:0), EC 6.2.1.
   Acyl carrier protein + ATP + Octanoate (n-C8:0) => AMP + Octanoyl-ACP (n-C8:0ACP) + Diphosphate  (cytosol)
   Genes: BHNFPM_02001

40. Fatty-acyl-ACP hydrolase, EC 3.1.2.21
   H2O + Octanoyl-ACP (n-C8:0ACP) => Acyl carrier protein + H+ + Octanoate (n-C8:0)  (cytosol)
   Genes: BHNFPM_02873

Genes: BHNFPM_02001, BHNFPM_00326, BHNFPM_02873, BHNFPM_00636, BHNFPM_02506, BHNFPM_00069, BHNFPM_03886, BHNFPM_04037, BHNFPM_00219, BHNFPM_02482, BHNFPM_03153, BHNFPM_01881, BHNFPM_01939, BHNFPM_00218, BHNFPM_01937, BHNFPM_02121, BHNFPM_04139, BHNFPM_04125, BHNFPM_04175, BHNFPM_02578, BHNFPM_03671, BHNFPM_01940, BHNFPM_03276, BHNFPM_03822, BHNFPM_01709, BHNFPM_02204, BHNFPM_02572, BHNFPM_03668, BHNFPM_00327

Subsystem: Cell Envelope Biosynthesis